A KEGG organism pathway
Organism: Alteromonas sp. RW2A1 (Prokaryotes > Bacteria > other Gammaproteobacteria > Alteromonas)
Projected from a reference pathway through KEGG orthologs, so not all of it need apply to this organism.

Genes:
  BM528_00175: 16S ribosomal RNA [K01977]
  BM528_01780: 16S ribosomal RNA [K01977]
  BM528_12105: 16S ribosomal RNA [K01977]
  BM528_15090: 16S ribosomal RNA [K01977]
  BM528_15790: 16S ribosomal RNA [K01977]
  BM528_00180: 23S ribosomal RNA [K01980]
  BM528_01795: 23S ribosomal RNA [K01980]
  BM528_12090: 23S ribosomal RNA [K01980]
  BM528_15075: 23S ribosomal RNA [K01980]
  BM528_15785: 23S ribosomal RNA [K01980]
  rrf (BM528_00185): (GenBank) 5S ribosomal RNA [K01985]
  rrf (BM528_00190): (GenBank) 5S ribosomal RNA [K01985]
  rrf (BM528_01800): (GenBank) 5S ribosomal RNA [K01985]
  rrf (BM528_12085): (GenBank) 5S ribosomal RNA [K01985]
  rrf (BM528_15070): (GenBank) 5S ribosomal RNA [K01985]
  rrf (BM528_15780): (GenBank) 5S ribosomal RNA [K01985]
  BM528_05380: 30S ribosomal protein S1 [K02945]
  BM528_04450: 30S ribosomal protein S2 [K02967]
  BM528_01865: 30S ribosomal protein S3 [K02982]
  BM528_15935: 30S ribosomal protein S4 [K02986]
  BM528_15965: 30S ribosomal protein S5 [K02988]
  BM528_16870: 30S ribosomal protein S6 [K02990]
  BM528_16480: 30S ribosomal protein S7 [K02992]
  BM528_15980: 30S ribosomal protein S8 [K02994]
  BM528_03510: 30S ribosomal protein S9 [K02996]
  BM528_01830: 30S ribosomal protein S10 [K02946]
  BM528_15940: 30S ribosomal protein S11 [K02948]
  BM528_16485: 30S ribosomal protein S12 [K02950]
  BM528_15945: 30S ribosomal protein S13 [K02952]
  rpsN (BM528_15985): (GenBank) 30S ribosomal protein S14 [K02954]
  BM528_10675: 30S ribosomal protein S15 [K02956]
  BM528_08315: 30S ribosomal protein S16 [K02959]
  BM528_01880: 30S ribosomal protein S17 [K02961]
  BM528_16865: 30S ribosomal protein S18 [K02963]
  BM528_01855: 30S ribosomal protein S19 [K02965]
  BM528_12470: 30S ribosomal protein S20 [K02968]
  BM528_03280: 30S ribosomal protein S21 [K02970]
  BM528_16510: 50S ribosomal protein L1 [K02863]
  BM528_01850: 50S ribosomal protein L2 [K02886]
  BM528_01835: 50S ribosomal protein L3 [K02906]
  BM528_01840: 50S ribosomal protein L4 [K02926]
  BM528_15990: 50S ribosomal protein L5 [K02931]
  BM528_15975: 50S ribosomal protein L6 [K02933]
  BM528_16860: 50S ribosomal protein L9 [K02939]
  BM528_16505: 50S ribosomal protein L10 [K02864]
  BM528_16515: 50S ribosomal protein L11 [K02867]
  BM528_16500: 50S ribosomal protein L7/L12 [K02935]
  BM528_03505: 50S ribosomal protein L13 [K02871]
  BM528_16000: 50S ribosomal protein L14 [K02874]
  BM528_15955: 50S ribosomal protein L15 [K02876]
  BM528_01870: 50S ribosomal protein L16 [K02878]
  BM528_15925: 50S ribosomal protein L17 [K02879]
  BM528_15970: 50S ribosomal protein L18 [K02881]
  BM528_08300: 50S ribosomal protein L19 [K02884]
  BM528_06635: 50S ribosomal protein L20 [K02887]
  BM528_02780: 50S ribosomal protein L21 [K02888]
  BM528_01860: 50S ribosomal protein L22 [K02890]
  BM528_01845: 50S ribosomal protein L23 [K02892]
  BM528_15995: 50S ribosomal protein L24 [K02895]
  BM528_07070: 50S ribosomal protein L25/general stress protein Ctc [K02897]
  BM528_02785: 50S ribosomal protein L27 [K02899]
  BM528_00290: 50S ribosomal protein L28 [K02902]
  BM528_01875: 50S ribosomal protein L29 [K02904]
  BM528_15960: 50S ribosomal protein L30 [K02907]
  BM528_16255: 50S ribosomal protein L31 [K02909]
  BM528_05935: 50S ribosomal protein L32 [K02911]
  BM528_00295: 50S ribosomal protein L33 [K02913]
  BM528_18055: 50S ribosomal protein L34 [K02914]
  BM528_06640: 50S ribosomal protein L35 [K02916]

The pathway described above: Ribosome - Alteromonas sp. RW2A1
KEGG pathway altr03010
Class: Genetic Information Processing > Translation
